# Metabolic pathways - Zobellia laminariae (part 4 of 5)
KEGG pathway zla01100
Organism: Zobellia laminariae (Prokaryotes > Bacteria > Bacteroidota > Zobellia)
Genes are placed on KEGG's reference pathway by orthology. The organism may not use every step.
Only part of this genome's gene assignments is listed here.

Further reactions
  (GalNAc)2 (GlcA)1 (LIdoA)1 (S)3 <=> (GalNAc)2 (GlcA)1 (LIdoA)1 (S)2. G13041 + H2O <=> G13042 + Sulfate (R07821, EC 3.1.6.13). Catalysed by iduronate 2-sulfatase: Q5W13_13495.
  Acetyl-CoA + Malonyl-[acyl-carrier protein] <=> Acetoacetyl-[acp]. Acetyl-CoA + Malonyl-[acyl-carrier protein] <=> Acetoacetyl-[acp] + CoA + CO2 (R10707, EC 2.3.1.180). Catalysed by 3-oxoacyl-[acyl-carrier-protein] synthase III: Q5W13_07910, Q5W13_12190.
  L-Serine <=> Pyruvate. L-Serine <=> Pyruvate + Ammonia (R00220, EC 4.3.1.17, 4.3.1.19). Catalysed by L-serine dehydratase: Q5W13_17645; threonine dehydratase: Q5W13_12705.
  8-Amino-7-(carboxyamino)nonanoate <=> Dethiobiotin. 8-Amino-7-(carboxyamino)nonanoate + ATP <=> Dethiobiotin + ADP + Orthophosphate (R12934, EC 6.3.3.3). Catalysed by dethiobiotin synthetase: bioD.
  L-Histidine <=> Hercynine. L-Histidine + 3 S-Adenosyl-L-methionine + H+ <=> Hercynine + 3 S-Adenosyl-L-homocysteine (R01169, EC 2.1.1.44). Catalysed by L-histidine Nalpha-methyltransferase: egtD (Q5W13_04260).
  Decaprenol phosphate + UDP-N-acetyl-D-glucosamine <=> GlcNAc-pyrophosphoryldecaprenol. UDP-N-acetyl-D-glucosamine + Decaprenol phosphate <=> UMP + GlcNAc-pyrophosphoryldecaprenol (R12075, EC 2.7.8.35). Catalysed by UDP-GlcNAc:undecaprenyl-phosphate/decaprenyl-phosphate GlcNAc-1-phosphate transferase: Q5W13_08690.
  (R)-2-Methylmalate <=> 2-Methylmaleate. (R)-2-Methylmalate <=> 2-Methylmaleate + H2O (R03896, EC 4.2.1.35). Catalysed by 3-isopropylmalate/(R)-2-methylmalate dehydratase small subunit: leuD.
  2-Methylmaleate <=> D-erythro-3-Methylmalate. 2-Methylmaleate + H2O <=> D-erythro-3-Methylmalate (R03898, EC 4.2.1.35). Catalysed by 3-isopropylmalate/(R)-2-methylmalate dehydratase small subunit: leuD.
  D-erythro-3-Methylmalate <=> 2-Oxobutanoate. 2-Oxobutanoate + CO2 + NADH + H+ <=> D-erythro-3-Methylmalate + NAD+ (R00994, EC 1.1.1.85). Catalysed by 3-isopropylmalate dehydrogenase: leuB.
  1-Acyl-sn-glycerol 3-phosphate <=> Phosphatidate. Phosphatidate + CoA <=> 1-Acyl-sn-glycerol 3-phosphate + Acyl-CoA (R02241, EC 2.3.1.51). Catalysed by 1-acyl-sn-glycerol-3-phosphate acyltransferase: Q5W13_08885, Q5W13_09300.
  (S)-1-Pyrroline-5-carboxylate <=> L-Proline. L-Proline + NAD+ <=> (S)-1-Pyrroline-5-carboxylate + NADH + H+ (R01248, EC 1.5.1.2). Catalysed by pyrroline-5-carboxylate reductase: proC.
  4-Amino-5-hydroxymethyl-2-methylpyrimidine <=> 4-Amino-2-methyl-5-(phosphooxymethyl)pyrimidine. ATP + 4-Amino-5-hydroxymethyl-2-methylpyrimidine <=> ADP + 4-Amino-2-methyl-5-(phosphooxymethyl)pyrimidine (R03471, EC 2.7.1.49). Catalysed by hydroxymethylpyrimidine/phosphomethylpyrimidine kinase: thiD.
  alpha-Carotene <=> Zeinoxanthin. alpha-Carotene + 2 Reduced ferredoxin + H+ + Oxygen <=> Zeinoxanthin + 2 Oxidized ferredoxin + H2O (R07530, EC 1.14.15.24). Catalysed by beta-carotene 3-hydroxylase: Q5W13_14890.
  Canthaxanthin <=> Phoenicoxanthin. Canthaxanthin + 2 Reduced ferredoxin + H+ + Oxygen <=> Phoenicoxanthin + 2 Oxidized ferredoxin + H2O (R07568, EC 1.14.15.24). Catalysed by beta-carotene 3-hydroxylase: Q5W13_14890.
  Phoenicoxanthin <=> Astaxanthin. Phoenicoxanthin + 2 Reduced ferredoxin + H+ + Oxygen <=> Astaxanthin + 2 Oxidized ferredoxin + H2O (R07572, EC 1.14.15.24). Catalysed by beta-carotene 3-hydroxylase: Q5W13_14890.
  1,6-Anhydro-N-acetyl-beta-muramate <=> N-Acetylmuramic acid 6-phosphate. ATP + 1,6-Anhydro-N-acetyl-beta-muramate + H2O <=> ADP + N-Acetylmuramic acid 6-phosphate (R12755, EC 2.7.1.170). Catalysed by anhydro-N-acetylmuramic acid kinase: Q5W13_23830.
  Phenylpyruvate <=> L-Phenylalanine. L-Phenylalanine + 2-Oxoglutarate <=> Phenylpyruvate + L-Glutamate (R00694, EC 2.6.1.1, 2.6.1.9). Catalysed by aspartate aminotransferase: Q5W13_03325, Q5W13_03630; histidinol-phosphate aminotransferase: Q5W13_14340, hisC.
  Prephenate <=> 3-(4-Hydroxyphenyl)pyruvate. Prephenate + NAD+ <=> 3-(4-Hydroxyphenyl)pyruvate + CO2 + NADH + H+ (R01728, EC 1.3.1.12). Catalysed by prephenate dehydrogenase: Q5W13_04035.
  Succinate semialdehyde <=> Succinate. Succinate semialdehyde + NAD+ + H2O <=> Succinate + NADH + H+ (R00713, EC 1.2.1.16). Catalysed by succinate-semialdehyde dehydrogenase / glutarate-semialdehyde dehydrogenase: Q5W13_15615, Q5W13_21140.
  Succinate semialdehyde <=> Succinate. Succinate semialdehyde + NADP+ + H2O <=> Succinate + NADPH + H+ (R00714, EC 1.2.1.16, 1.2.1.79). Catalysed by succinate-semialdehyde dehydrogenase / glutarate-semialdehyde dehydrogenase: Q5W13_15615, Q5W13_21140.
  alpha-D-Glucose 6-phosphate <=> D-Glucose 1-phosphate. D-Glucose 1-phosphate <=> alpha-D-Glucose 6-phosphate (R00959, EC 5.4.2.2). Catalysed by phosphoglucomutase: Q5W13_16775.
  Phosphatidate <=> CDP-diacylglycerol. CTP + Phosphatidate <=> Diphosphate + CDP-diacylglycerol (R01799, EC 2.7.7.41). Catalysed by phosphatidate cytidylyltransferase: Q5W13_03285.
  L-Ornithine <=> D-Ornithine (R00672, EC 5.1.1.10). Catalysed by amino-acid racemase: Q5W13_21320.
  myo-Inositol <=> D-Glucuronate. myo-Inositol + Oxygen <=> D-Glucuronate + H2O (R01184, EC 1.13.99.1). Catalysed by inositol oxygenase: Q5W13_02770.
  UDP-glucuronate <=> UDP-D-galacturonate (R01385, EC 5.1.3.6). Catalysed by UDP-glucuronate 4-epimerase: Q5W13_23460.
  UDP-N-acetyl-alpha-D-glucosamine <=> UDP-N-acetyl-D-mannosamine (R00420, EC 5.1.3.14). Catalysed by UDP-N-acetylglucosamine 2-epimerase (non-hydrolysing): wecB (Q5W13_15705).
  D-Ribose 5-phosphate <=> 5-Phospho-alpha-D-ribose 1-diphosphate. ATP + D-Ribose 5-phosphate <=> AMP + 5-Phospho-alpha-D-ribose 1-diphosphate (R01049, EC 2.7.6.1). Catalysed by ribose-phosphate pyrophosphokinase: Q5W13_06450.
  2-Oxoadipate <=> Glutaryl-CoA. 2-Oxoadipate + CoA + NAD+ <=> Glutaryl-CoA + CO2 + NADH + H+ (R01933, EC 1.2.1.-). Catalysed by dihydrolipoyl dehydrogenase: lpdA; 2-oxoglutarate dehydrogenase E2 component (dihydrolipoamide succinyltransferase): Q5W13_02725, odhB (Q5W13_11565).
  Malonyl-[acyl-carrier protein] + Hexadecanoyl-[acp] <=> 3-Oxostearoyl-[acp]. Hexadecanoyl-[acp] + Malonyl-[acyl-carrier protein] <=> 3-Oxostearoyl-[acp] + Acyl-carrier protein + CO2 (R07762, EC 2.3.1.179, 2.3.1.41). Catalysed by 3-oxoacyl-[acyl-carrier-protein] synthase I: Q5W13_10270, Q5W13_10285, Q5W13_10345; 3-oxoacyl-[acyl-carrier-protein] synthase II: fabF, Q5W13_19790, Q5W13_24145.
  3-Oxostearoyl-[acp] <=> (3R)-3-Hydroxyoctadecanoyl-[acyl-carrier protein]. 3-Oxostearoyl-[acp] + NADPH + H+ <=> (3R)-3-Hydroxyoctadecanoyl-[acyl-carrier protein] + NADP+ (R07763, EC 1.1.1.100). Catalysed by 3-oxoacyl-[acyl-carrier protein] reductase: fabG, Q5W13_18380, Q5W13_24175.
  (2E)-Octadecenoyl-[acp] <=> Octadecanoyl-[acyl-carrier protein]. (2E)-Octadecenoyl-[acp] + NADH + H+ <=> Octadecanoyl-[acyl-carrier protein] + NAD+ (R07765, EC 1.3.1.9). Catalysed by enoyl-[acyl-carrier protein] reductase I: Q5W13_17355, Q5W13_24140; enoyl-[acyl-carrier protein] reductase II: Q5W13_02465.
  Retinol <=> Retinal. Retinol + NAD+ <=> Retinal + NADH + H+ (R02124, EC 1.1.1.1). Catalysed by S-(hydroxymethyl)glutathione dehydrogenase / alcohol dehydrogenase: Q5W13_17840.
  Links beta-Carotene and Zeaxanthin. beta-Carotene + 4 Reduced ferredoxin + 2 H+ + 2 Oxygen <=> Zeaxanthin + 4 Oxidized ferredoxin + 2 H2O (R09747, EC 1.14.15.24). Catalysed by beta-carotene 3-hydroxylase: Q5W13_14890.
  CoA <=> Acyl-carrier protein. CoA + Apo-[acyl-carrier protein] <=> Adenosine 3',5'-bisphosphate + Acyl-carrier protein (R01625, EC 2.7.8.7, 2.7.8.-). Catalysed by holo-[acyl-carrier protein] synthase: Q5W13_24130; 4'-phosphopantetheinyl transferase: Q5W13_23355.
  Acyl-carrier protein <=> Pantetheine 4'-phosphate. Acyl-carrier protein + H2O <=> Pantetheine 4'-phosphate + Apo-[acyl-carrier protein] (R01623, EC 3.1.4.14). Catalysed by acyl carrier protein phosphodiesterase: Q5W13_19630.
  Acetoacetyl-CoA <=> (S)-3-Hydroxybutanoyl-CoA. (S)-3-Hydroxybutanoyl-CoA + NADP+ <=> Acetoacetyl-CoA + NADPH + H+ (R01976, EC 1.1.1.157). Catalysed by 3-hydroxybutyryl-CoA dehydrogenase: Q5W13_17410.
  Propanoyl-CoA <=> Propanoyl phosphate. Propanoyl-CoA + Orthophosphate <=> Propanoyl phosphate + CoA (R00921, EC 2.3.1.8). Catalysed by phosphate acetyltransferase: pta.
  Propanoyl-CoA <=> 2-Methylacetoacetyl-CoA. Propanoyl-CoA + Acetyl-CoA <=> CoA + 2-Methylacetoacetyl-CoA (R00927, EC 2.3.1.16). Catalysed by acetyl-CoA acyltransferase: Q5W13_16705.
  L-Glutamate <=> L-Glutamine. L-Glutamine + H2O <=> L-Glutamate + Ammonia (R00256, EC 6.3.5.5). Catalysed by carbamoyl-phosphate synthase large subunit: Q5W13_05485, carB; carbamoyl-phosphate synthase small subunit: carA.
  2-Oxoglutaramate <=> 2-Oxoglutarate. 2-Oxoglutaramate + H2O <=> 2-Oxoglutarate + Ammonia (R00269, EC 3.5.1.3). Catalysed by omega-amidase: Q5W13_06970.
  L-Glutamate <=> D-Glutamate (R00260, EC 5.1.1.3). Catalysed by glutamate racemase: murI (Q5W13_04295).
  L-Glutamate <=> (S)-1-Pyrroline-5-carboxylate. (S)-1-Pyrroline-5-carboxylate + NAD+ + 2 H2O <=> L-Glutamate + NADH + H+ (R00707, EC 1.2.1.88). Catalysed by 1-pyrroline-5-carboxylate dehydrogenase: pruA.
  Glyoxylate <=> Glycolate. Glycolate + NADP+ <=> Glyoxylate + NADPH + H+ (R00465, EC 1.1.1.79). Catalysed by glyoxylate/hydroxypyruvate reductase: Q5W13_21070.
  (4R)-4-Hydroxy-2-oxoglutarate <=> L-erythro-4-Hydroxyglutamate. L-erythro-4-Hydroxyglutamate + 2-Oxoglutarate <=> (4R)-4-Hydroxy-2-oxoglutarate + L-Glutamate (R05052, EC 2.6.1.1). Catalysed by aspartate aminotransferase: Q5W13_03325, Q5W13_03630.
  L-erythro-4-Hydroxyglutamate <=> L-1-Pyrroline-3-hydroxy-5-carboxylate. L-1-Pyrroline-3-hydroxy-5-carboxylate + NAD+ + 2 H2O <=> L-erythro-4-Hydroxyglutamate + NADH + H+ (R04444, EC 1.2.1.88). Catalysed by 1-pyrroline-5-carboxylate dehydrogenase: pruA.
  L-erythro-4-Hydroxyglutamate <=> L-1-Pyrroline-3-hydroxy-5-carboxylate. L-1-Pyrroline-3-hydroxy-5-carboxylate + NADP+ + 2 H2O <=> L-erythro-4-Hydroxyglutamate + NADPH + H+ (R04445, EC 1.2.1.88). Catalysed by 1-pyrroline-5-carboxylate dehydrogenase: pruA.
  L-erythro-4-Hydroxyglutamate <=> L-4-Hydroxyglutamate semialdehyde. L-erythro-4-Hydroxyglutamate + NADH + H+ <=> L-4-Hydroxyglutamate semialdehyde + NAD+ + H2O (R05051, EC 1.2.1.88). Catalysed by 1-pyrroline-5-carboxylate dehydrogenase: pruA.
  L-Serine + Glyoxylate <=> Glycine + Hydroxypyruvate. L-Serine + Pyruvate <=> Hydroxypyruvate + L-Alanine (R00585, EC 2.6.1.51). Catalysed by alanine-glyoxylate transaminase / serine-glyoxylate transaminase / serine-pyruvate transaminase: Q5W13_15940.
  Glycolaldehyde <=> Glycolate. Glycolaldehyde + NAD+ + H2O <=> Glycolate + NADH + H+ (R01333, EC 1.2.1.21). Catalysed by lactaldehyde dehydrogenase / glycolaldehyde dehydrogenase: aldA (Q5W13_17940).
  Hydroxypyruvate <=> 2-Hydroxy-3-oxopropanoate (R01394, EC 5.3.1.22). Catalysed by hydroxypyruvate isomerase: Q5W13_02500.
  Glycine <=> L-2-Amino-3-oxobutanoic acid. Acetyl-CoA + Glycine <=> CoA + L-2-Amino-3-oxobutanoic acid (R00371, EC 2.3.1.29). Catalysed by glycine C-acetyltransferase: kbl (Q5W13_07800), Q5W13_19025.
  Glycine <=> L-Threonine. L-Threonine <=> Glycine + Acetaldehyde (R00751, EC 4.1.2.48). Catalysed by threonine aldolase: Q5W13_18990.
  Pyruvate <=> (S)-Lactate. (S)-Lactate + 2 Ferricytochrome c <=> Pyruvate + 2 Ferrocytochrome c + 2 H+ (R00196, EC 1.1.2.3). Catalysed by L-lactate dehydrogenase (cytochrome): Q5W13_00820, Q5W13_15845.
  Acetate <=> Acetyl adenylate. ATP + Acetate <=> Diphosphate + Acetyl adenylate (R00316, EC 6.2.1.1). Catalysed by acetyl-CoA synthetase: acs.
  Acetyl adenylate <=> Acetyl-CoA. Acetyl adenylate + CoA <=> AMP + Acetyl-CoA (R00236, EC 6.2.1.1). Catalysed by acetyl-CoA synthetase: acs.
  Acetaldehyde <=> Acetate. Acetaldehyde + NADP+ + H2O <=> Acetate + NADPH + H+ (R00711, EC 1.2.1.-). Catalysed by aldehyde dehydrogenase: Q5W13_13700.
  Methylglyoxal <=> Pyruvate. Methylglyoxal + NAD+ + H2O <=> Pyruvate + NADH + H+ (R00203, EC 1.2.1.22). Catalysed by lactaldehyde dehydrogenase / glycolaldehyde dehydrogenase: aldA.
  Pyruvate <=> Acetyl-CoA. Pyruvate + CoA + NAD+ <=> Acetyl-CoA + CO2 + NADH + H+ (R00209, EC 1.2.1.104). Catalysed by pyruvate dehydrogenase E1 component subunit alpha: pdhA (Q5W13_04360); pyruvate dehydrogenase E1 component subunit beta: Q5W13_04225; dihydrolipoyl dehydrogenase: lpdA.
  Pyruvate <=> (R)-Lactate. (R)-Lactate + NAD+ <=> Pyruvate + NADH + H+ (R00704, EC 1.1.1.28). Catalysed by D-lactate dehydrogenase: Q5W13_01395.
  Pyruvate <=> L-Cysteine. L-Cysteine + H2O <=> Hydrogen sulfide + Pyruvate + Ammonia (R00782, EC 4.4.1.13). Catalysed by cysteine-S-conjugate beta-lyase: Q5W13_07135.
  L-Cystine <=> Thiocysteine. L-Cystine + H2O <=> Pyruvate + Ammonia + Thiocysteine (R02408, EC 4.4.1.13). Catalysed by cysteine-S-conjugate beta-lyase: Q5W13_07135.
  L-Cysteate <=> 3-Sulfopyruvate. L-Cysteate + 2-Oxoglutarate <=> 3-Sulfopyruvate + L-Glutamate (R02433, EC 2.6.1.1). Catalysed by aspartate aminotransferase: Q5W13_03325, Q5W13_03630.
  L-Cysteine <=> D-Cysteine (R00903, EC 5.1.1.10). Catalysed by amino-acid racemase: Q5W13_21320.
  Pyruvate <=> Acetate. Pyruvate + Ubiquinone + H2O <=> Acetate + Ubiquinol + CO2 (R03145, EC 1.2.5.1). Catalysed by pyruvate dehydrogenase (quinone): Q5W13_19950.
  3-Sulfinylpyruvate <=> 3-Sulfino-L-alanine. 3-Sulfino-L-alanine + 2-Oxoglutarate <=> 3-Sulfinylpyruvate + L-Glutamate (R02619, EC 2.6.1.1). Catalysed by aspartate aminotransferase: Q5W13_03325, Q5W13_03630.
  L-Cysteine + [Enzyme]-cysteine <=> [Enzyme]-S-sulfanylcysteine. [Enzyme]-cysteine + L-Cysteine <=> [Enzyme]-S-sulfanylcysteine + L-Alanine (R07460, EC 2.8.1.7). Catalysed by cysteine desulfurase: Q5W13_15505.
  Mercaptopyruvate <=> L-Cysteine. L-Cysteine + 2-Oxoglutarate <=> Mercaptopyruvate + Glutamate (R00896, EC 2.6.1.1). Catalysed by aspartate aminotransferase: Q5W13_03325, Q5W13_03630.
  Methylglyoxal <=> Hydroxyacetone. Methylglyoxal + NADPH + H+ <=> Hydroxyacetone + NADP+ (R02528, EC 1.1.1.-). Catalysed by NADP-dependent alcohol dehydrogenase: Q5W13_20840.
  Phosphoenolpyruvate <=> Pyruvate. Nucleoside triphosphate + Pyruvate <=> NDP + Phosphoenolpyruvate (R02320, EC 2.7.1.40). Catalysed by pyruvate kinase: pyk.
  Glyoxylate <=> Glycolate. Glycolate + NAD+ <=> Glyoxylate + NADH + H+ (R00717, EC 1.1.1.26). Catalysed by glyoxylate reductase: Q5W13_21025.
  2-Oxoglutarate <=> Succinyl-CoA. 2-Oxoglutarate + CoA + NAD+ <=> Succinyl-CoA + CO2 + NADH + H+ (R08549, EC 1.2.1.105). Catalysed by dihydrolipoyl dehydrogenase: lpdA; 2-oxoglutarate dehydrogenase E2 component (dihydrolipoamide succinyltransferase): Q5W13_02725, odhB.
  L-Glutamine <=> D-Glutamine (R00579, EC 5.1.1.10). Catalysed by amino-acid racemase: Q5W13_21320.
  (9Z,12Z,15Z)-Octadecatrienoic acid <=> Phosphatidylcholine. Phosphatidylcholine + H2O <=> 1-Acyl-sn-glycero-3-phosphocholine + (9Z,12Z,15Z)-Octadecatrienoic acid (R07859, EC 3.1.1.4). Catalysed by phospholipase A1/A2: Q5W13_00335.
  (9Z,12Z,15Z)-Octadecatrienoic acid <=> Phosphatidylcholine. Phosphatidylcholine + H2O <=> 2-Acyl-sn-glycero-3-phosphocholine + (9Z,12Z,15Z)-Octadecatrienoic acid (R07860, EC 3.1.1.32). Catalysed by phospholipase A1/A2: Q5W13_00335.
  2-Phenylacetamide <=> Phenylacetic acid. 2-Phenylacetamide + H2O <=> Phenylacetic acid + Ammonia (R02540, EC 3.5.1.4). Catalysed by amidase: Q5W13_06270.
  Mandelonitrile <=> Prunasin. Prunasin + H2O <=> Mandelonitrile + D-Glucose (R02558, EC 3.2.1.21). Catalysed by beta-glucosidase: Q5W13_03820.
  Prunasin <=> Amygdalin. Prunasin + D-Glucose <=> Amygdalin + H2O (R02985, EC 3.2.1.21). Catalysed by beta-glucosidase: Q5W13_03820.
  Quercetin <=> Isoquercitrin. Isoquercitrin + H2O <=> Quercetin + beta-D-Glucose (R13065, EC 3.2.1.21). Catalysed by beta-glucosidase: Q5W13_03820.
  D-Fructose 6-phosphate <=> D-Fructose 1,6-bisphosphate. Diphosphate + D-Fructose 6-phosphate <=> Orthophosphate + D-Fructose 1,6-bisphosphate (R00764, EC 2.7.1.90). Catalysed by ATP-dependent phosphofructokinase / diphosphate-dependent phosphofructokinase: Q5W13_12985.
  D-Ribulose 5-phosphate <=> D-Ribulose. ATP + D-Ribulose <=> ADP + D-Ribulose 5-phosphate (R01526, EC 2.7.1.16). Catalysed by L-ribulokinase: Q5W13_09920.
  GTP <=> Guanosine 3'-diphosphate 5'-triphosphate. ATP + GTP <=> AMP + Guanosine 3'-diphosphate 5'-triphosphate (R00429, EC 2.7.6.5). Catalysed by GTP diphosphokinase / guanosine-3',5'-bis(diphosphate) 3'-diphosphatase: Q5W13_24045.
  Guanosine 3'-diphosphate 5'-triphosphate <=> Guanosine 3',5'-bis(diphosphate). Guanosine 3'-diphosphate 5'-triphosphate + H2O <=> Guanosine 3',5'-bis(diphosphate) + Orthophosphate (R03409, EC 3.6.1.11, 3.6.1.40). Catalysed by exopolyphosphatase / guanosine-5'-triphosphate,3'-diphosphate pyrophosphatase: Q5W13_15870.
  Guanosine 3',5'-bis(diphosphate) <=> GDP. Guanosine 3',5'-bis(diphosphate) + H2O <=> GDP + Diphosphate (R00336, EC 3.1.7.2). Catalysed by GTP diphosphokinase / guanosine-3',5'-bis(diphosphate) 3'-diphosphatase: Q5W13_24045.
  GDP <=> GTP. GTP + Pyruvate <=> GDP + Phosphoenolpyruvate (R00430, EC 2.7.1.40). Catalysed by pyruvate kinase: pyk.
  GTP <=> 3',5'-Cyclic GMP. GTP <=> 3',5'-Cyclic GMP + Diphosphate (R00434, EC 4.6.1.1). Catalysed by adenylate cyclase: Q5W13_19860.
  Xanthosine 5'-phosphate <=> Xanthosine. Xanthosine 5'-phosphate + H2O <=> Xanthosine + Orthophosphate (R02719, EC 3.1.3.5). Catalysed by 5'-nucleotidase: Q5W13_17305; 5'/3'-nucleotidase: surE.
  Xanthosine <=> Xanthine. Xanthosine + Orthophosphate <=> Xanthine + alpha-D-Ribose 1-phosphate (R02297, EC 2.4.2.1). Catalysed by purine-nucleoside phosphorylase: Q5W13_05885.
  dGTP <=> dGMP. dGTP + H2O <=> dGMP + Diphosphate (R01855, EC 3.6.1.-). Catalysed by XTP/dITP diphosphohydrolase: Q5W13_17050.
  Deoxyguanosine <=> dGMP. dGMP + H2O <=> Deoxyguanosine + Orthophosphate (R01968, EC 3.1.3.5). Catalysed by 5'-nucleotidase: Q5W13_17305; 5'/3'-nucleotidase: surE.
  Deoxyguanosine <=> Guanine. Deoxyguanosine + Orthophosphate <=> Guanine + 2-Deoxy-D-ribose 1-phosphate (R01969, EC 2.4.2.1). Catalysed by purine-nucleoside phosphorylase: Q5W13_05885.
  Dihydrofolate <=> Folate. Dihydrofolate + NAD+ <=> Folate + NADH + H+ (R02235, EC 1.5.1.3). Catalysed by dihydrofolate reductase: Q5W13_04290.
  Folate <=> Tetrahydrofolate. Tetrahydrofolate + 2 NAD+ <=> Folate + 2 NADH + 2 H+ (R00937, EC 1.5.1.3). Catalysed by dihydrofolate reductase: Q5W13_04290.
  Tetrahydrofolate <=> 10-Formyltetrahydrofolate. 10-Formyltetrahydrofolate + H2O <=> Formate + Tetrahydrofolate (R00944, EC 3.5.1.10). Catalysed by formyltetrahydrofolate deformylase: purU (Q5W13_13985).
  Folinic acid <=> 5,10-Methenyltetrahydrofolate. ATP + Folinic acid + H+ <=> ADP + Orthophosphate + 5,10-Methenyltetrahydrofolate (R02301, EC 6.3.3.2). Catalysed by 5-formyltetrahydrofolate cyclo-ligase: Q5W13_07090.
  Tetrahydrofolate <=> 5,10-Methenyltetrahydrofolate. 5'-Phosphoribosylglycinamide + 5,10-Methenyltetrahydrofolate + H2O <=> 5'-Phosphoribosyl-N-formylglycinamide + Tetrahydrofolate (R04326, EC 2.1.2.2). Catalysed by phosphoribosylglycinamide formyltransferase 1: Q5W13_07830.
  Folate <=> Tetrahydrofolate. Tetrahydrofolate + 2 NADP+ <=> Folate + 2 NADPH + 2 H+ (R00940, EC 1.5.1.3). Catalysed by dihydrofolate reductase: Q5W13_04290.
  Dihydrofolate <=> Folate. Dihydrofolate + NADP+ <=> Folate + NADPH + H+ (R02236, EC 1.5.1.3). Catalysed by dihydrofolate reductase: Q5W13_04290.
  Adenosine <=> Adenine. Adenosine + Orthophosphate <=> Adenine + alpha-D-Ribose 1-phosphate (R01561, EC 2.4.2.1). Catalysed by purine-nucleoside phosphorylase: Q5W13_05885.
  AMP <=> Adenine. AMP + Diphosphate <=> Adenine + 5-Phospho-alpha-D-ribose 1-diphosphate (R00190, EC 2.4.2.7). Catalysed by adenine phosphoribosyltransferase: Q5W13_13900.
  ATP <=> 3',5'-Cyclic AMP. ATP <=> 3',5'-Cyclic AMP + Diphosphate (R00089, EC 4.6.1.1). Catalysed by adenylate cyclase: Q5W13_19860.
  dATP <=> dADP. dATP + Pyruvate <=> dADP + Phosphoenolpyruvate (R01138, EC 2.7.1.40). Catalysed by pyruvate kinase: pyk.
  dADP <=> dAMP. ATP + dAMP <=> ADP + dADP (R01547, EC 2.7.4.3). Catalysed by adenylate kinase: Q5W13_12240.
  dAMP <=> Deoxyadenosine. dAMP + H2O <=> Deoxyadenosine + Orthophosphate (R02088, EC 3.1.3.5). Catalysed by 5'-nucleotidase: Q5W13_17305; 5'/3'-nucleotidase: surE.
  Deoxyadenosine <=> Adenine. Deoxyadenosine + Orthophosphate <=> Adenine + 2-Deoxy-D-ribose 1-phosphate (R02557, EC 2.4.2.1). Catalysed by purine-nucleoside phosphorylase: Q5W13_05885.
  L-Methionine <=> L-Methionine S-oxide. L-Methionine + Thioredoxin disulfide + H2O <=> L-Methionine S-oxide + Thioredoxin (R02025, EC 1.8.4.14). Catalysed by L-methionine (R)-S-oxide reductase: Q5W13_05710.
  Cob(I)yrinate a,c diamide <=> Adenosyl cobyrinate a,c diamide. Cob(I)yrinate a,c diamide + ATP <=> Adenosyl cobyrinate a,c diamide + Triphosphate (R05220, EC 2.5.1.17). Catalysed by cob(I)alamin adenosyltransferase: Q5W13_14770.
  1-(5'-Phosphoribosyl)-5-amino-4-imidazolecarboxamide <=> 5-Amino-4-imidazolecarboxyamide. 1-(5'-Phosphoribosyl)-5-amino-4-imidazolecarboxamide + Diphosphate <=> 5-Amino-4-imidazolecarboxyamide + 5-Phospho-alpha-D-ribose 1-diphosphate (R04378, EC 2.4.2.7). Catalysed by adenine phosphoribosyltransferase: Q5W13_13900.
  Hypoxanthine <=> Adenine. Adenine + H2O <=> Hypoxanthine + Ammonia (R01244, EC 3.5.4.2). Catalysed by adenine deaminase: Q5W13_03710.
  Hypoxanthine <=> Deoxyinosine. Deoxyinosine + Orthophosphate <=> Hypoxanthine + 2-Deoxy-D-ribose 1-phosphate (R02748, EC 2.4.2.1). Catalysed by purine-nucleoside phosphorylase: Q5W13_05885.
  3-Methyl-2-oxobutanoic acid <=> [Dihydrolipoyllysine-residue (2-methylpropanoyl)transferase] S-(2-methylpropanoyl)dihydrolipoyllysine. 3-Methyl-2-oxobutanoic acid + Enzyme N6-(lipoyl)lysine <=> [Dihydrolipoyllysine-residue (2-methylpropanoyl)transferase] S-(2-methylpropanoyl)dihydrolipoyllysine + CO2 (R01701, EC 1.2.4.4). Catalysed by 2-oxoisovalerate dehydrogenase E1 component: Q5W13_19750.
  2-Oxobutanoate <=> 2-(alpha-Hydroxypropyl)thiamine diphosphate. 2-Oxobutanoate + Thiamin diphosphate <=> 2-(alpha-Hydroxypropyl)thiamine diphosphate + CO2 (R10996, EC 1.2.4.4). Catalysed by 2-oxoisovalerate dehydrogenase E1 component: Q5W13_19750.
  2-(alpha-Hydroxypropyl)thiamine diphosphate <=> Enzyme N6-(S-propyldihydrolipoyl)lysine. 2-(alpha-Hydroxypropyl)thiamine diphosphate + Enzyme N6-(lipoyl)lysine <=> Enzyme N6-(S-propyldihydrolipoyl)lysine + Thiamin diphosphate (R10997, EC 1.2.4.4). Catalysed by 2-oxoisovalerate dehydrogenase E1 component: Q5W13_19750.
  (S)-3-Methyl-2-oxopentanoic acid <=> [Dihydrolipoyllysine-residue (2-methylpropanoyl)transferase] S-(2-methylbutanoyl)dihydrolipoyllysine. (S)-3-Methyl-2-oxopentanoic acid + Enzyme N6-(lipoyl)lysine <=> [Dihydrolipoyllysine-residue (2-methylpropanoyl)transferase] S-(2-methylbutanoyl)dihydrolipoyllysine + CO2 (R04225, EC 1.2.4.4). Catalysed by 2-oxoisovalerate dehydrogenase E1 component: Q5W13_19750.
  alpha-D-Glucose <=> D-Fructose (R00878, EC 5.3.1.5). Catalysed by xylose isomerase: xylA (Q5W13_16130).
  D-Fructose <=> D-Fructose 6-phosphate. ATP + D-Fructose <=> ADP + D-Fructose 6-phosphate (R00760, EC 2.7.1.4). Catalysed by fructokinase: Q5W13_07340.
  D-Fructose 1-phosphate <=> Glycerone phosphate. D-Fructose 1-phosphate <=> Glycerone phosphate + D-Glyceraldehyde (R02568, EC 4.1.2.13). Catalysed by fructose-bisphosphate aldolase, class I: Q5W13_01410.
  alpha-D-Glucose <=> beta-D-Glucose (R01602, EC 5.1.3.3). Catalysed by aldose 1-epimerase: Q5W13_14695, Q5W13_17955, Q5W13_22350.
  beta-D-Glucose <=> beta-D-Glucose 6-phosphate. ATP + beta-D-Glucose <=> ADP + beta-D-Glucose 6-phosphate (R01600, EC 2.7.1.2). Catalysed by glucokinase: glk.
  beta-D-Glucose <=> beta-D-Glucose 6-phosphate. Polyphosphate + beta-D-Glucose <=> Polyphosphate + beta-D-Glucose 6-phosphate (R02187, EC 2.7.1.63). Catalysed by polyphosphate glucokinase: Q5W13_13490.
  alpha-D-Glucose <=> Dextrin. Dextrin + H2O <=> D-Glucose + Dextrin (R01791, EC 3.2.1.10, 3.2.1.3). Catalysed by glucoamylase: Q5W13_01245; oligo-1,6-glucosidase: Q5W13_02365.
  CMP <=> Cytidine. CMP + H2O <=> Cytidine + Orthophosphate (R00511, EC 3.1.3.5). Catalysed by 5'-nucleotidase: Q5W13_17305; 5'/3'-nucleotidase: surE.
  Cytidine <=> Uridine. Cytidine + H2O <=> Uridine + Ammonia (R01878, EC 3.5.4.5). Catalysed by cytidine deaminase: cdd (Q5W13_04365).
  CMP <=> Cytidine. ATP + Cytidine <=> ADP + CMP (R00513, EC 2.7.1.48). Catalysed by uridine kinase: udk (Q5W13_23845).
  CMP <=> Cytidine. UTP + Cytidine <=> UDP + CMP (R00516). Catalysed by uridine kinase: udk.
  CMP <=> Cytidine. GTP + Cytidine <=> GDP + CMP (R00517, EC 2.7.1.48). Catalysed by uridine kinase: udk.
  CMP <=> Cytidine. dATP + Cytidine <=> dADP + CMP (R01548). Catalysed by uridine kinase: udk.
  CMP <=> Cytidine. dGTP + Cytidine <=> dGDP + CMP (R02091). Catalysed by uridine kinase: udk.
  CMP <=> Cytidine. dCTP + Cytidine <=> dCDP + CMP (R02371). Catalysed by uridine kinase: udk.
  CMP <=> Cytidine. dUTP + Cytidine <=> dUDP + CMP (R02372). Catalysed by uridine kinase: udk.
  CDP <=> CMP. ATP + CMP <=> ADP + CDP (R00512, EC 2.7.4.25). Catalysed by CMP/dCMP kinase: cmk (Q5W13_02245).
  dUMP <=> dCMP. dCMP + H2O <=> dUMP + Ammonia (R01663, EC 3.5.4.12). Catalysed by dCMP deaminase: Q5W13_09320.
  L-Serine <=> D-Serine (R00589, EC 5.1.1.10). Catalysed by amino-acid racemase: Q5W13_21320.
  L-Serine <=> Dehydroalanine. L-Serine <=> Dehydroalanine + H2O (R00590, EC 4.3.1.17). Catalysed by L-serine dehydratase: Q5W13_17645.
  L-Serine <=> L-Cysteine. L-Serine + Hydrogen sulfide <=> L-Cysteine + H2O (R00891, EC 4.2.1.22). Catalysed by cystathionine beta-synthase: Q5W13_12845, Q5W13_19020.
  Chitobiose <=> N-Acetyl-D-glucosamine. Chitobiose + H2O <=> 2 N-Acetyl-D-glucosamine (R00022, EC 3.2.1.52). Catalysed by hexosaminidase: Q5W13_14585.
  Uroporphyrinogen I <=> Coproporphyrinogen I. Uroporphyrinogen I <=> Coproporphyrinogen I + 4 CO2 (R04972, EC 4.1.1.37). Catalysed by uroporphyrinogen decarboxylase: hemE.
  Heme <=> Heme O. Heme + H2O + trans,trans-Farnesyl diphosphate <=> Heme O + Diphosphate (R07411, EC 2.5.1.141). Catalysed by heme o synthase: Q5W13_11855, Q5W13_11860.
  Heme O <=> Heme A. Heme O + H2O + 2 Acceptor <=> Heme A + 2 Reduced acceptor (R07412, EC 1.17.99.9). Catalysed by heme a synthase: Q5W13_14480.
  Hydroxyproline <=> L-1-Pyrroline-3-hydroxy-5-carboxylate. Hydroxyproline + NAD+ <=> L-1-Pyrroline-3-hydroxy-5-carboxylate + NADH + H+ (R03291, EC 1.5.1.2). Catalysed by pyrroline-5-carboxylate reductase: proC.
  Hydroxyproline <=> L-1-Pyrroline-3-hydroxy-5-carboxylate. Hydroxyproline + NADP+ <=> L-1-Pyrroline-3-hydroxy-5-carboxylate + NADPH + H+ (R03293, EC 1.5.1.2). Catalysed by pyrroline-5-carboxylate reductase: proC.
  alpha-D-Ribose 1-phosphate <=> D-Ribose 5-phosphate (R01057, EC 5.4.2.2). Catalysed by phosphoglucomutase: Q5W13_16775.
  UMP <=> Uridine. UMP + H2O <=> Uridine + Orthophosphate (R00963, EC 3.1.3.5). Catalysed by 5'-nucleotidase: Q5W13_17305; 5'/3'-nucleotidase: surE.
  UMP <=> Uracil. UMP + Diphosphate <=> Uracil + 5-Phospho-alpha-D-ribose 1-diphosphate (R00966, EC 2.4.2.9). Catalysed by uracil phosphoribosyltransferase: upp (Q5W13_00750); pyrimidine operon attenuation protein / uracil phosphoribosyltransferase: pyrR (Q5W13_02220), Q5W13_15160.
  UMP <=> Uridine. UTP + Uridine <=> UDP + UMP (R00967). Catalysed by uridine kinase: udk.
  UMP <=> Uridine. GTP + Uridine <=> GDP + UMP (R00968, EC 2.7.1.48). Catalysed by uridine kinase: udk.
  UMP <=> Uridine. ITP + Uridine <=> IDP + UMP (R00970). Catalysed by uridine kinase: udk.
  UMP <=> Uridine. dGTP + Uridine <=> dGDP + UMP (R01880). Catalysed by uridine kinase: udk.
  UMP <=> Uridine. dTTP + Uridine <=> dTDP + UMP (R02097). Catalysed by uridine kinase: udk.
  UMP <=> Uridine. dCTP + Uridine <=> dCDP + UMP (R02327). Catalysed by uridine kinase: udk.
  UMP <=> Uridine. dUTP + Uridine <=> dUDP + UMP (R02332). Catalysed by uridine kinase: udk.
  Thiamin diphosphate <=> Thiamin monophosphate. Thiamin diphosphate + H2O <=> Thiamin monophosphate + Orthophosphate (R00615, EC 3.6.1.-). Catalysed by ribosome biogenesis GTPase / thiamine phosphate phosphatase: rsgA.
  Thiamin diphosphate <=> Thiamin triphosphate. Thiamin diphosphate + ADP <=> Thiamin triphosphate + AMP (R11319, EC 2.7.4.3). Catalysed by adenylate kinase: Q5W13_12240.
  Menaquinone <=> Menaquinol. Menaquinone + H+ + NADH <=> Menaquinol + NAD+ (R02964, EC 1.6.5.2). Catalysed by NAD(P)H dehydrogenase (quinone): Q5W13_13250; NAD(P)H dehydrogenase (quinone): Q5W13_19580.
  meso-2,6-Diaminoheptanedioate <=> UDP-N-acetylmuramoyl-L-alanyl-gamma-D-glutamyl-meso-2,6-diaminopimelate. ATP + UDP-N-acetylmuramoyl-L-alanyl-D-glutamate + meso-2,6-Diaminoheptanedioate <=> ADP + Orthophosphate + UDP-N-acetylmuramoyl-L-alanyl-gamma-D-glutamyl-meso-2,6-diaminopimelate (R02788, EC 6.3.2.13). Catalysed by UDP-N-acetylmuramoyl-L-alanyl-D-glutamate--2,6-diaminopimelate ligase: Q5W13_03910.
  UDP-N-acetylmuramoyl-L-alanyl-gamma-D-glutamyl-meso-2,6-diaminopimelate <=> UDP-N-acetylmuramoyl-L-alanyl-D-glutamyl-6-carboxy-L-lysyl-D-alanyl-D-alanine. ATP + UDP-N-acetylmuramoyl-L-alanyl-gamma-D-glutamyl-meso-2,6-diaminopimelate + D-Alanyl-D-alanine <=> ADP + Orthophosphate + UDP-N-acetylmuramoyl-L-alanyl-D-glutamyl-6-carboxy-L-lysyl-D-alanyl-D-alanine (R04617, EC 6.3.2.10). Catalysed by UDP-N-acetylmuramoyl-tripeptide--D-alanyl-D-alanine ligase: murF (Q5W13_04380).
  Undecaprenyl-diphospho-N-acetylmuramoyl-L-alanyl-D-glutamyl-meso-2,6-diaminopimeloyl-D-alanyl-D-alanine <=> Undecaprenyl-diphospho-N-acetylmuramoyl-(N-acetylglucosamine)-L-alanyl-D-glutamyl-meso-2,6-diaminopimeloyl-D-alanyl-D-alanine. Undecaprenyl-diphospho-N-acetylmuramoyl-L-alanyl-D-glutamyl-meso-2,6-diaminopimeloyl-D-alanyl-D-alanine + UDP-N-acetyl-alpha-D-glucosamine <=> Undecaprenyl-diphospho-N-acetylmuramoyl-(N-acetylglucosamine)-L-alanyl-D-glutamyl-meso-2,6-diaminopimeloyl-D-alanyl-D-alanine + UDP (R05032, EC 2.4.1.227). Catalysed by UDP-N-acetylglucosamine--N-acetylmuramyl-(pentapeptide) pyrophosphoryl-undecaprenol N-acetylglucosamine transferase: murG (Q5W13_03890).
  Sucrose <=> D-Glucose + D-Fructose. Sucrose + H2O <=> D-Fructose + D-Glucose (R00801, EC 3.2.1.10, 3.2.1.20). Catalysed by oligo-1,6-glucosidase: Q5W13_02365; alpha-glucosidase: Q5W13_00085, Q5W13_01040.
  alpha,alpha-Trehalose <=> D-Glucose. alpha,alpha-Trehalose + H2O <=> 2 D-Glucose (R00010, EC 3.2.1.28). Catalysed by alpha,alpha-trehalase: Q5W13_10910.
  Cellobiose <=> D-Glucose. Cellobiose + H2O <=> 2 D-Glucose (R00306, EC 3.2.1.21). Catalysed by beta-glucosidase: Q5W13_03820.
  Cellulose <=> Cellodextrin. Cellulose + H2O <=> Cellulose + Cellodextrin (R11307, EC 3.2.1.4). Catalysed by endoglucanase: Q5W13_23910.
  Cellodextrin <=> Cellobiose. Cellodextrin + (n-2) H2O <=> (n-2) D-Glucose + Cellobiose (R02887, EC 3.2.1.21). Catalysed by beta-glucosidase: Q5W13_03820.
  Cellodextrin <=> Cellobiose (R11308, EC 3.2.1.4). Catalysed by endoglucanase: Q5W13_23910.
  beta-D-Glucoside <=> D-Glucose. beta-D-Glucoside + H2O <=> D-Glucose + ROH (R03527, EC 3.2.1.21). Catalysed by beta-glucosidase: Q5W13_03820.
  L-Arabinose <=> L-Ribulose (R01761, EC 5.3.1.4). Catalysed by L-arabinose isomerase: araA (Q5W13_09935).
  O-Succinyl-L-homoserine <=> L-Homocysteine. O-Succinyl-L-homoserine + Hydrogen sulfide <=> L-Homocysteine + Succinate (R01288, EC 2.5.1.-). Catalysed by O-succinylhomoserine sulfhydrylase: Q5W13_04165.
  (Indol-3-yl)acetamide <=> Indole-3-acetate. (Indol-3-yl)acetamide + H2O <=> Indole-3-acetate + Ammonia (R03096, EC 3.5.1.4). Catalysed by amidase: Q5W13_06270.
  L-Formylkynurenine <=> Formylanthranilate. L-Formylkynurenine + H2O <=> Formylanthranilate + L-Alanine (R03936, EC 3.7.1.3). Catalysed by kynureninase: kynU.
  Anthranilate <=> L-Kynurenine. L-Kynurenine + H2O <=> Anthranilate + L-Alanine (R00987, EC 3.7.1.3). Catalysed by kynureninase: kynU.
  Nicotinate D-ribonucleotide <=> Nicotinate D-ribonucleoside. Nicotinate D-ribonucleotide + H2O <=> Nicotinate D-ribonucleoside + Orthophosphate (R03346, EC 3.1.3.5). Catalysed by 5'-nucleotidase: Q5W13_17305; 5'/3'-nucleotidase: surE.
  Nicotinate D-ribonucleoside <=> Nicotinate. Nicotinate D-ribonucleoside + Orthophosphate <=> Nicotinate + alpha-D-Ribose 1-phosphate + H+ (R02295, EC 2.4.2.1). Catalysed by purine-nucleoside phosphorylase: Q5W13_05885.
  NAD+ <=> NADP+. ATP + NAD+ <=> ADP + NADP+ (R00104, EC 2.7.1.23). Catalysed by NAD+ kinase: Q5W13_12150.
